One subsystem of 709_or_mb1_mdr_rdr_dp_mb2_lib_bz_fix (JorgeAEP/JorgeEspejel_MasterThesis), a genome-scale metabolic model of an organism or community that the file does not name: 22 reactions and 36 genes.
The model file names no subsystems; reactions are grouped by the subsystem or pathway that their identifiers have in BiGG, VMH, KEGG or MetaCyc, so a group may be only a fragment of its pathway.

reaction | equation | compartment | EC | gene rule | PMID
Calcium transport via ABC system | ATP [cytosol] + Calcium [extracellular space] + H2O [cytosol] -> ADP [cytosol] + Calcium [cytosol] + H+ [cytosol] + Phosphate [cytosol] | several | 3.6.3.8 | BFONLB_05428 | -
Glycerol-3-phosphate dehydrogenase (ubiquinone-8) | Glycerol 3-phosphate + Ubiquinone-8 -> Dihydroxyacetone phosphate + Ubiquinol-8 | cytosol | - | BFONLB_03060 | -
Glycerol-3-phosphate dehydrogenase (demethylmenaquinone-8) | 2-Demethylmenaquinone 8 + Glycerol 3-phosphate -> 2-Demethylmenaquinol 8 + Dihydroxyacetone phosphate | cytosol | 1.1.99.5 | BFONLB_03060 | -
L-Lactate dehydrogenase (ubiquinone) | L-Lactate + Ubiquinone-8 -> Pyruvate + Ubiquinol-8 | cytosol | 1.1.2.3 | BFONLB_04559 and BFONLB_04560 and BFONLB_04561 | -
NADH dehydrogenase (ubiquinone-8 ) | H+ + NADH + Ubiquinone-8 -> NAD+ + Ubiquinol-8 | cytosol | - | BFONLB_02433 or BFONLB_02517 or BFONLB_06166 or BFONLB_06460 or (BFONLB_06158 and BFONLB_06160) | -
NADH dehydrogenase (demethylmenaquinone-8 & 0 protons) | 2-Demethylmenaquinone 8 + H+ + NADH -> 2-Demethylmenaquinol 8 + NAD+ | cytosol | - | BFONLB_02517 or BFONLB_06157 or (BFONLB_06158 and BFONLB_06160) | -
NADPH Quinone Reductase (Ubiquinone-8) | H+ + NADPH + Ubiquinone-8 -> NADP+ + Ubiquinol-8 | cytosol | - | BFONLB_02465 or BFONLB_05023 or BFONLB_06460 | -
NADPH Quinone Reductase (2-Demethylmenaquinone-8) | 2-Demethylmenaquinone 8 + H+ + NADPH -> 2-Demethylmenaquinol 8 + NADP+ | cytosol | - | BFONLB_05023 | -
Nitrate reductase (Ubiquinol-8) | 2 H+ [cytosol] + Nitrate [cytosol] + Ubiquinol-8 [cytosol] -> H2O [cytosol] + 2 H+ [extracellular space] + Nitrite [cytosol] + Ubiquinone-8 [cytosol] | several | - | BFONLB_03781 | -
Nitrite Reductase (NADH) | 5 H+ + 3 NADH + Nitrite -> 2 H2O + 3 NAD+ + Ammonium | cytosol | 1.7.1.15, 1.7.1.4 | BFONLB_03767 and BFONLB_03768 | -
Polyphosphate kinase | ATP + Phosphate -> ADP + Diphosphate | cytosol | - | BFONLB_01735 or BFONLB_04098 | -
Polyphosphate kinase | ATP + Diphosphate -> ADP + Inorganic triphosphate | cytosol | - | BFONLB_01734 or BFONLB_01735 or BFONLB_04098 | -
Quinol monooxygenase (Ubiquinol-8) | 2 O2 + Ubiquinol-8 -> 2 H+ + 2 Superoxide anion + Ubiquinone-8 | cytosol | - | - | -
Succinate dehyrdogenase | FADH2 + Ubiquinone-8 -> FAD + Ubiquinol-8 | cytosol | - | BFONLB_06921 | -
Thioredoxin reductase (NADPH) | H+ + NADPH + Oxidized thioredoxin -> NADP+ + Reduced thioredoxin | cytosol | 1.6.4.5, 1.8.1.9 | BFONLB_01741 or BFONLB_02174 or BFONLB_03531 or BFONLB_03642 or BFONLB_04132 or BFONLB_04371 or BFONLB_04392 or BFONLB_06099 or BFONLB_06296 or BFONLB_06431 or BFONLB_06497 or BFONLB_06750 | -
Cytochrome oxidase bd (menaquinol-8: 2 protons) (periplasm) | 2 H+ [cytosol] + Menaquinol 8 [cytosol] + 0.5 O2 [cytosol] -> H2O [cytosol] + 2 H+ [periplasm] + Menaquinone 8 [cytosol] | several | - | BFONLB_06482 and BFONLB_06639 and BFONLB_06640 | -
Glycerol-3-phosphate dehydrogenase (menaquinone-8) | Glycerol 3-phosphate + Menaquinone 8 -> Dihydroxyacetone phosphate + Menaquinol 8 | cytosol | - | BFONLB_03060 | -
Nitrate reductase (Menaquinol-8) | 2 H+ [cytosol] + Menaquinol 8 [cytosol] + Nitrate [cytosol] -> H2O [cytosol] + 2 H+ [extracellular space] + Menaquinone 8 [cytosol] + Nitrite [cytosol] | several | - | BFONLB_03781 | -
L-Lactate dehydrogenase (menaquinone) | L-Lactate + Menaquinone 8 -> Menaquinol 8 + Pyruvate | cytosol | 1.1.2.3 | BFONLB_04559 and BFONLB_04560 and BFONLB_04561 | -
NADH dehydrogenase (menaquinone-8 & 0 protons) | H+ + Menaquinone 8 + NADH -> Menaquinol 8 + NAD+ | cytosol | - | BFONLB_02517 or BFONLB_06157 or (BFONLB_06158 and BFONLB_06160) | -
NADH dehydrogenase (menaquinone-8 & 3 protons) (periplasm) | 4 H+ [cytosol] + Menaquinone 8 [cytosol] + NADH [cytosol] -> 3 H+ [periplasm] + Menaquinol 8 [cytosol] + NAD+ [cytosol] | several | 1.6.5.3 | BFONLB_06158 | -
NADPH Quinone Reductase (Menaquinone-8) | H+ + Menaquinone 8 + NADPH -> Menaquinol 8 + NADP+ | cytosol | - | BFONLB_05023 | -

Subsystem: Oxidative Phosphorylation